Transport, periplasmatic in Escherichia coli KTE139 (part 4 of 6)
Subsystem of AGORA2 Escherichia coli KTE139, a genome-scale metabolic model of Escherichia coli KTE139, version 2.01. It holds 1143 reactions.

569. Glycine betaine transport via ABC system, periplasmatic (GLYBabcpp)
   ATP [cytosol] + glycine betaine [periplasm] + H2O [cytosol] -> ADP [cytosol] + glycine betaine [cytosol] + H+ [cytosol] + phosphate [cytosol]

570. Glycine betaine transport via proton symport, reversible, periplasmatic (GLYBt2rpp)
   glycine betaine [periplasm] + H+ [periplasm] <-> glycine betaine [cytosol] + H+ [cytosol]

571. Glycerol 3-phosphate diffusion extracellular to periplasm (GLYC3Ptex)
   Glycerol 3-phosphate [extracellular space] <-> Glycerol 3-phosphate [periplasm]

572. sn-Glycerol 3-phosphate transport via ABC system, periplasmatic (GLYC3Pabcpp), EC 3.6.3.20
   ATP [cytosol] + Glycerol 3-phosphate [periplasm] + H2O [cytosol] -> ADP [cytosol] + Glycerol 3-phosphate [cytosol] + H+ [cytosol] + phosphate [cytosol]

573. glycerol-3-phosphate transport in via proton symport irreversible, periplasmatic (GLYC3Ptipp)
   Glycerol 3-phosphate [periplasm] + H+ [periplasm] -> Glycerol 3-phosphate [cytosol] + H+ [cytosol]

574. glycolate diffusion extracellular to periplasm (GLYCLTtex)
   glycolate [extracellular space] <-> glycolate [periplasm]

575. glycolate transport via proton symport, reversible, periplasmatic (GLYCLTt2rpp)
   glycolate [periplasm] + H+ [periplasm] <-> glycolate [cytosol] + H+ [cytosol]

576. Gly-Cys diffusion extracellular to periplasm (GLYCYStex)
   Gly-Cys [extracellular space] <-> Gly-Cys [periplasm]

577. Gly-Cys ABC transporter, periplasmatic (GLYCYSabcpp)
   ATP [cytosol] + Gly-Cys [periplasm] + H2O [cytosol] -> ADP [cytosol] + Gly-Cys [cytosol] + H+ [cytosol] + phosphate [cytosol]

578. Glycerol diffusion extracellular to periplasm (GLYCtex)
   Glycerol [extracellular space] <-> Glycerol [periplasm]

579. Glycerol Transport via Channel, periplasmatic (GLYCtpp)
   Glycerol [cytosol] <-> Glycerol [periplasm]

580. Glycyl-L-glutamine diffusion extracellular to periplasm (GLYGLNtex)
   Glycyl-L-glutamine [extracellular space] <-> Glycyl-L-glutamine [periplasm]

581. Glycyl-L-glutamine transport via ABC system, periplasmatic (GLYGLNabcpp)
   ATP [cytosol] + Glycyl-L-glutamine [periplasm] + H2O [cytosol] -> ADP [cytosol] + Glycyl-L-glutamine [cytosol] + H+ [cytosol] + phosphate [cytosol]

582. Glycyl-L-glutamate diffusion extracellular to periplasm (GLYGLUtex)
   Glycyl-L-glutamate [extracellular space] <-> Glycyl-L-glutamate [periplasm]

583. Glycyl-L-glutamate transport via ABC system, periplasmatic (GLYGLUabcpp)
   ATP [cytosol] + Glycyl-L-glutamate [periplasm] + H2O [cytosol] -> ADP [cytosol] + Glycyl-L-glutamate [cytosol] + H+ [cytosol] + phosphate [cytosol]

584. Glycylleucine diffusion extracellular to periplasm (GLYLEUtex)
   Glycylleucine [extracellular space] <-> Glycylleucine [periplasm]

585. Transport of Glycylleucine by the Apical Pept1 Amino Acid Transporters, periplasmatic (GLYLEUPEPT1tcpp)
   Glycylleucine [periplasm] + H+ [periplasm] -> Glycylleucine [cytosol] + H+ [cytosol]

586. Glycyl-L-methionine diffusion extracellular to periplasm (GLYMETtex)
   Glycyl-L-methionine [extracellular space] <-> Glycyl-L-methionine [periplasm]

587. Glycyl-L-methionine transport via ABC system, periplasmatic (GLYMETabcpp)
   ATP [cytosol] + Glycyl-L-methionine [periplasm] + H2O [cytosol] -> ADP [cytosol] + Glycyl-L-methionine [cytosol] + H+ [cytosol] + phosphate [cytosol]

588. Glycylphenylalanine diffusion extracellular to periplasm (GLYPHEtex)
   Glycylphenylalanine [extracellular space] <-> Glycylphenylalanine [periplasm]

589. Glycyl-L-phenylalanine transport via ABC system, periplasmatic (GLYPHEabcpp)
   ATP [cytosol] + Glycylphenylalanine [periplasm] + H2O [cytosol] -> ADP [cytosol] + Glycylphenylalanine [cytosol] + H+ [cytosol] + phosphate [cytosol]

590. Glycylproline diffusion extracellular to periplasm (GLYPROtex)
   Glycylproline [extracellular space] <-> Glycylproline [periplasm]

591. Glycyl-L-proline transport via ABC system, periplasmatic (GLYPROabcpp)
   ATP [cytosol] + Glycylproline [periplasm] + H2O [cytosol] -> ADP [cytosol] + Glycylproline [cytosol] + H+ [cytosol] + phosphate [cytosol]

592. Glycyl-L-tyrosine diffusion extracellular to periplasm (GLYTYRtex)
   Glycyl-L-tyrosine [extracellular space] <-> Glycyl-L-tyrosine [periplasm]

593. Glycyl-L-tyrosine transport via ABC system, periplasmatic (GLYTYRabcpp)
   ATP [cytosol] + Glycyl-L-tyrosine [periplasm] + H2O [cytosol] -> ADP [cytosol] + Glycyl-L-tyrosine [cytosol] + H+ [cytosol] + phosphate [cytosol]

594. Glycine diffusion extracellular to periplasm (GLYtex)
   Glycine [extracellular space] <-> Glycine [periplasm]

595. Glycine Reversible Transport via Proton Symport, periplasmatic (GLYt2rpp)
   Glycine [periplasm] + H+ [periplasm] <-> Glycine [cytosol] + H+ [cytosol]

596. Gemfibrozil 1-O-Beta-Glucuronide diffusion extracellular to periplasm (GMFL_GLCtex)
   Gemfibrozil 1-O-Beta-Glucuronide [extracellular space] <-> Gemfibrozil 1-O-Beta-Glucuronide [periplasm]

597. Glucuronate transport in via proton symport Gemfibrozil 1-O-Beta-Glucuronide, periplasmatic (GMFL_GLCt2pp)
   Gemfibrozil 1-O-Beta-Glucuronide [periplasm] + H+ [periplasm] -> Gemfibrozil 1-O-Beta-Glucuronide [cytosol] + H+ [cytosol]

598. M3 Glucuronide diffusion extracellular to periplasm (GMFL_MIII_GLCtex)
   M3 Glucuronide [extracellular space] <-> M3 Glucuronide [periplasm]

599. Glucuronate transport in via proton symport M3 Glucuronide, periplasmatic (GMFL_MIII_GLCt2pp)
   M3 Glucuronide [periplasm] + H+ [periplasm] -> M3 Glucuronide [cytosol] + H+ [cytosol]

600. beta-glucuronidase reaction product export Gemfibrozil M3 (Benzoic Acid Metabolite), periplasmatic (GMFL_MIIItepp)
   Gemfibrozil M3 (Benzoic Acid Metabolite) [cytosol] -> Gemfibrozil M3 (Benzoic Acid Metabolite) [periplasm]

601. Gemfibrozil M3 (Benzoic Acid Metabolite) diffusion extracellular to periplasm (GMFL_MIIItex)
   Gemfibrozil M3 (Benzoic Acid Metabolite) [extracellular space] <-> Gemfibrozil M3 (Benzoic Acid Metabolite) [periplasm]

602. M2 Glucuronide diffusion extracellular to periplasm (GMFL_MII_GLCtex)
   M2 Glucuronide [extracellular space] <-> M2 Glucuronide [periplasm]

603. Glucuronate transport in via proton symport M2 Glucuronide, periplasmatic (GMFL_MII_GLCt2pp)
   M2 Glucuronide [periplasm] + H+ [periplasm] -> M2 Glucuronide [cytosol] + H+ [cytosol]

604. beta-glucuronidase reaction product export Gemfibrozil M2 (Benzyl Alcohol Metabolite), periplasmatic (GMFL_MIItepp)
   Gemfibrozil M2 (Benzyl Alcohol Metabolite) [cytosol] -> Gemfibrozil M2 (Benzyl Alcohol Metabolite) [periplasm]

605. Gemfibrozil M2 (Benzyl Alcohol Metabolite) diffusion extracellular to periplasm (GMFL_MIItex)
   Gemfibrozil M2 (Benzyl Alcohol Metabolite) [extracellular space] <-> Gemfibrozil M2 (Benzyl Alcohol Metabolite) [periplasm]

606. M1 Glucuronide diffusion extracellular to periplasm (GMFL_MI_GLCtex)
   M1 Glucuronide [extracellular space] <-> M1 Glucuronide [periplasm]

607. Glucuronate transport in via proton symport M1 Glucuronide, periplasmatic (GMFL_MI_GLCt2pp)
   M1 Glucuronide [periplasm] + H+ [periplasm] -> M1 Glucuronide [cytosol] + H+ [cytosol]

608. beta-glucuronidase reaction product export Gemfibrozil M1 (4-Ring Hydroxylated Metabolite), periplasmatic (GMFL_MItepp)
   Gemfibrozil M1 (4-Ring Hydroxylated Metabolite) [cytosol] -> Gemfibrozil M1 (4-Ring Hydroxylated Metabolite) [periplasm]

609. Gemfibrozil M1 (4-Ring Hydroxylated Metabolite) diffusion extracellular to periplasm (GMFL_MItex)
   Gemfibrozil M1 (4-Ring Hydroxylated Metabolite) [extracellular space] <-> Gemfibrozil M1 (4-Ring Hydroxylated Metabolite) [periplasm]

610. beta-glucuronidase reaction product export Gemfibrozil, periplasmatic (GMFLtepp)
   Gemfibrozil [cytosol] -> Gemfibrozil [periplasm]

611. Gemfibrozil diffusion extracellular to periplasm (GMFLtex)
   Gemfibrozil [extracellular space] <-> Gemfibrozil [periplasm]

612. Guanosine diffusion extracellular to periplasm (GSNtex)
   Guanosine [extracellular space] <-> Guanosine [periplasm]

613. Guanosine Transport in via Proton Symport Reversible, periplasmatic (GSNt2rpp)
   Guanosine [periplasm] + H+ [periplasm] <-> Guanosine [cytosol] + H+ [cytosol]

614. glucuronide-thiomethyl-acetaminophen conjugate diffusion extracellular to periplasm (GTACMPtex)
   glucuronide-thiomethyl-acetaminophen conjugate [extracellular space] <-> glucuronide-thiomethyl-acetaminophen conjugate [periplasm]

615. Glucuronate transport in via proton symport glucuronide-thiomethyl-acetaminophen conjugate, periplasmatic (GTACMPt2pp)
   glucuronide-thiomethyl-acetaminophen conjugate [periplasm] + H+ [periplasm] -> glucuronide-thiomethyl-acetaminophen conjugate [cytosol] + H+ [cytosol]

616. Water diffusion extracellular to periplasm (H2Otex)
   H2O [extracellular space] <-> H2O [periplasm]

617. H2O Transport via Diffusion, periplasmatic (H2Otpp)
   H2O [periplasm] <-> H2O [cytosol]

618. hydrogen transport, periplasmatic (H2tdpp)
   Hydrogen [cytosol] <-> Hydrogen [periplasm]

619. Hydrogen diffusion extracellular to periplasm (H2tex)
   Hydrogen [extracellular space] <-> Hydrogen [periplasm]

620. Hexadecanoate (n-C16:0) diffusion extracellular to periplasm (HDCAtex)
   Hexadecanoate (n-C16:0) [extracellular space] <-> Hexadecanoate (n-C16:0) [periplasm]

621. Hexadecanoate transport via proton symport, periplasmatic (HDCAt2pp)
   H+ [periplasm] + Hexadecanoate (n-C16:0) [periplasm] -> H+ [cytosol] + Hexadecanoate (n-C16:0) [cytosol]

622. hexanesulfonate diffusion extracellular to periplasm (HEXStex)
   hexanesulfonate [extracellular space] <-> hexanesulfonate [periplasm]

623. hexanesulfonate transport via ABC system, periplasmatic (HEXSabcpp)
   ATP [cytosol] + H2O [cytosol] + hexanesulfonate [periplasm] -> ADP [cytosol] + H+ [cytosol] + hexanesulfonate [cytosol] + phosphate [cytosol]

624. Mercury (Hg+2) ABC transporter, periplasmatic (HG2abcpp)
   ATP [cytosol] + H2O [cytosol] + Hg2+ [cytosol] -> ADP [cytosol] + H+ [cytosol] + Hg2+ [periplasm] + phosphate [cytosol]

625. Hg2+ diffusion extracellular to periplasm (HG2tex)
   Hg2+ [extracellular space] <-> Hg2+ [periplasm]

626. L-histidine diffusion extracellular to periplasm (HIS_Ltex)
   L-histidine [extracellular space] <-> L-histidine [periplasm]

627. Transport of L-Histidine by Y+ Transporter, periplasmatic (HISCAT1pp)
   L-histidine [cytosol] <-> L-histidine [periplasm]

628. L-histidine transport via ABC system, periplasmatic (HISabcpp), EC 3.6.3.21
   ATP [cytosol] + H2O [cytosol] + L-histidine [periplasm] -> ADP [cytosol] + H+ [cytosol] + L-histidine [cytosol] + phosphate [cytosol]

629. L histidine transport in via proton symport, periplasmatic (HISt2pp)
   H+ [periplasm] + L-histidine [periplasm] -> H+ [cytosol] + L-histidine [cytosol]

630. Hesperetin 3,7-Diglucuronide diffusion extracellular to periplasm (HST_37_DIGLCtex)
   Hesperetin 3,7-Diglucuronide [extracellular space] <-> Hesperetin 3,7-Diglucuronide [periplasm]

631. Glucuronate transport in via proton symport Hesperetin 3 7-Diglucuronide, periplasmatic (HST_37_DIGLCt2pp)
   H+ [periplasm] + Hesperetin 3,7-Diglucuronide [periplasm] -> H+ [cytosol] + Hesperetin 3,7-Diglucuronide [cytosol]

632. Hesperetin 3-O-Glucuronide 7-Sulfate diffusion extracellular to periplasm (HST_3GLC_7Stex)
   Hesperetin 3-O-Glucuronide 7-Sulfate [extracellular space] <-> Hesperetin 3-O-Glucuronide 7-Sulfate [periplasm]

633. Glucuronate transport in via proton symport Hesperetin 3-O-Glucuronide 7-Sulfate, periplasmatic (HST_3GLC_7St2pp)
   H+ [periplasm] + Hesperetin 3-O-Glucuronide 7-Sulfate [periplasm] -> H+ [cytosol] + Hesperetin 3-O-Glucuronide 7-Sulfate [cytosol]

634. Hesperetin 3-O-Glucuronide (Aglycone Of Hesperidin) diffusion extracellular to periplasm (HST_3_GLCtex)
   Hesperetin 3-O-Glucuronide (Aglycone Of Hesperidin) [extracellular space] <-> Hesperetin 3-O-Glucuronide (Aglycone Of Hesperidin) [periplasm]

635. Glucuronate transport in via proton symport Hesperetin 3-O-Glucuronide (Aglycone Of Hesperidin), periplasmatic (HST_3_GLCt2pp)
   H+ [periplasm] + Hesperetin 3-O-Glucuronide (Aglycone Of Hesperidin) [periplasm] -> H+ [cytosol] + Hesperetin 3-O-Glucuronide (Aglycone Of Hesperidin) [cytosol]

636. beta-glucuronidase reaction product export Hesperetin 3-O-Glucuronide (Aglycone Of Hesperidin), periplasmatic (HST_3_GLCtepp)
   Hesperetin 3-O-Glucuronide (Aglycone Of Hesperidin) [cytosol] -> Hesperetin 3-O-Glucuronide (Aglycone Of Hesperidin) [periplasm]

637. beta-glucuronidase reaction product export Hesperetin 3-O-Sulfate, periplasmatic (HST_3_Stepp)
   Hesperetin 3-O-Sulfate [cytosol] -> Hesperetin 3-O-Sulfate [periplasm]

638. Hesperetin 3-O-Sulfate diffusion extracellular to periplasm (HST_3_Stex)
   Hesperetin 3-O-Sulfate [extracellular space] <-> Hesperetin 3-O-Sulfate [periplasm]

639. Hesperetin 7-O-Glucuronide 3-Sulfate diffusion extracellular to periplasm (HST_7GLC_3Stex)
   Hesperetin 7-O-Glucuronide 3-Sulfate [extracellular space] <-> Hesperetin 7-O-Glucuronide 3-Sulfate [periplasm]

640. Glucuronate transport in via proton symport Hesperetin 7-O-Glucuronide 3-Sulfate, periplasmatic (HST_7GLC_3St2pp)
   H+ [periplasm] + Hesperetin 7-O-Glucuronide 3-Sulfate [periplasm] -> H+ [cytosol] + Hesperetin 7-O-Glucuronide 3-Sulfate [cytosol]

641. Hesperetin 7-O-Glucuronide (Aglycone Of Hesperidin) diffusion extracellular to periplasm (HST_7_GLCtex)
   Hesperetin 7-O-Glucuronide (Aglycone Of Hesperidin) [extracellular space] <-> Hesperetin 7-O-Glucuronide (Aglycone Of Hesperidin) [periplasm]

642. Glucuronate transport in via proton symport Hesperetin 7-O-Glucuronide (Aglycone Of Hesperidin), periplasmatic (HST_7_GLCt2pp)
   H+ [periplasm] + Hesperetin 7-O-Glucuronide (Aglycone Of Hesperidin) [periplasm] -> H+ [cytosol] + Hesperetin 7-O-Glucuronide (Aglycone Of Hesperidin) [cytosol]

643. beta-glucuronidase reaction product export Hesperetin 7-O-Glucuronide (Aglycone Of Hesperidin), periplasmatic (HST_7_GLCtepp)
   Hesperetin 7-O-Glucuronide (Aglycone Of Hesperidin) [cytosol] -> Hesperetin 7-O-Glucuronide (Aglycone Of Hesperidin) [periplasm]

644. beta-glucuronidase reaction product export Hesperetin 7-O-Sulfate, periplasmatic (HST_7_Stepp)
   Hesperetin 7-O-Sulfate [cytosol] -> Hesperetin 7-O-Sulfate [periplasm]

645. Hesperetin 7-O-Sulfate diffusion extracellular to periplasm (HST_7_Stex)
   Hesperetin 7-O-Sulfate [extracellular space] <-> Hesperetin 7-O-Sulfate [periplasm]

646. beta-glucuronidase reaction product export Hesperetin, periplasmatic (HSTtepp)
   Hesperetin [cytosol] -> Hesperetin [periplasm]

647. Hesperetin diffusion extracellular to periplasm (HSTtex)
   Hesperetin [extracellular space] <-> Hesperetin [periplasm]

648. Hypoxanthine diffusion extracellular to periplasm (HXANtex)
   Hypoxanthine [extracellular space] <-> Hypoxanthine [periplasm]

649. Hypoxanthine transport irreversible, periplasmatic (HYXNtipp)
   Hypoxanthine [periplasm] -> Hypoxanthine [cytosol]

650. proton diffusion extracellular to periplasm (Htex)
   H+ [extracellular space] <-> H+ [periplasm]

651. ibuprofen acyl glucuronide diffusion extracellular to periplasm (IBUPGLUCtex)
   ibuprofen acyl glucuronide [extracellular space] <-> ibuprofen acyl glucuronide [periplasm]

652. Glucuronate transport in via proton symport ibuprofen acyl glucuronide, periplasmatic (IBUPGLUCt2pp)
   H+ [periplasm] + ibuprofen acyl glucuronide [periplasm] -> H+ [cytosol] + ibuprofen acyl glucuronide [cytosol]

653. beta-glucuronidase reaction product export ibuprofen-S, periplasmatic (IBUP_Stepp)
   ibuprofen-S [cytosol] -> ibuprofen-S [periplasm]

654. ibuprofen-S diffusion extracellular to periplasm (IBUP_Stex)
   ibuprofen-S [extracellular space] <-> ibuprofen-S [periplasm]

655. L-Idonate diffusion extracellular to periplasm (IDON_Ltex)
   L-Idonate [extracellular space] <-> L-Idonate [periplasm]

656. L-idonate transport via proton symport, reversible, periplasmatic (IDONt2rpp), EC 3.6.3
   H+ [periplasm] + L-Idonate [periplasm] <-> H+ [cytosol] + L-Idonate [cytosol]

657. L-isoleucine diffusion extracellular to periplasm (ILE_Ltex)
   L-isoleucine [extracellular space] <-> L-isoleucine [periplasm]

658. L-isoleucine transport via ABC system, periplasmatic (ILEabcpp)
   ATP [cytosol] + H2O [cytosol] + L-isoleucine [periplasm] -> ADP [cytosol] + H+ [cytosol] + L-isoleucine [cytosol] + phosphate [cytosol]

659. L-isoleucine reversible transport via proton symport, periplasmatic (ILEt2rpp)
   H+ [periplasm] + L-isoleucine [periplasm] <-> H+ [cytosol] + L-isoleucine [cytosol]

660. Indomethacin Glucuronide diffusion extracellular to periplasm (IMN_GLCtex)
   Indomethacin Glucuronide [extracellular space] <-> Indomethacin Glucuronide [periplasm]

661. Glucuronate transport in via proton symport Indomethacin Glucuronide, periplasmatic (IMN_GLCt2pp)
   H+ [periplasm] + Indomethacin Glucuronide [periplasm] -> H+ [cytosol] + Indomethacin Glucuronide [cytosol]

662. beta-glucuronidase reaction product export Indomethacin, periplasmatic (IMNtepp)
   Indomethacin [cytosol] -> Indomethacin [periplasm]

663. Indomethacin diffusion extracellular to periplasm (IMNtex)
   Indomethacin [extracellular space] <-> Indomethacin [periplasm]

664. indole-3-acetate diffusion extracellular to periplasm (IND3ACtex)
   indole-3-acetate [extracellular space] <-> indole-3-acetate [periplasm]

665. Indole-3-acetate transport in via proton symport reversible, periplasmatic (IND3ACt2rpp)
   H+ [periplasm] + indole-3-acetate [periplasm] <-> H+ [cytosol] + indole-3-acetate [cytosol]

666. Indole diffusion extracellular to periplasm (INDOLEtex)
   Indole [extracellular space] <-> Indole [periplasm]

667. Indole transport via proton symport, reversible, periplasmatic (INDOLEt2rpp)
   H+ [periplasm] + Indole [periplasm] <-> H+ [cytosol] + Indole [cytosol]

668. Inosine diffusion extracellular to periplasm (INStex)
   Inosine [extracellular space] <-> Inosine [periplasm]

669. Inosine Transport in via Proton Symport, Reversible, periplasmatic (INSt2pp)
   H+ [periplasm] + Inosine [periplasm] <-> H+ [cytosol] + Inosine [cytosol]

670. Indanyl Glucuronide M1 diffusion extracellular to periplasm (INV_M1tex)
   Indanyl Glucuronide M1 [extracellular space] <-> Indanyl Glucuronide M1 [periplasm]

671. Glucuronate transport in via proton symport Indanyl Glucuronide M1, periplasmatic (INV_M1t2pp)
   H+ [periplasm] + Indanyl Glucuronide M1 [periplasm] -> H+ [cytosol] + Indanyl Glucuronide M1 [cytosol]

672. beta-glucuronidase reaction product export Indinavir, periplasmatic (INVtepp)
   Indinavir [cytosol] -> Indinavir [periplasm]

673. Indinavir diffusion extracellular to periplasm (INVtex)
   Indinavir [extracellular space] <-> Indinavir [periplasm]

674. Isethionic acid diffusion extracellular to periplasm (ISETACtex)
   Isethionic acid [extracellular space] <-> Isethionic acid [periplasm]

675. isethionate transport via ABC system, periplasmatic (ISETACabcpp)
   ATP [cytosol] + H2O [cytosol] + Isethionic acid [periplasm] -> ADP [cytosol] + H+ [cytosol] + Isethionic acid [cytosol] + phosphate [cytosol]

676. Isoniazid diffusion extracellular to periplasm (ISNZDtex)
   Isoniazid [extracellular space] <-> Isoniazid [periplasm]

677. Isoniazid permease, periplasmatic (ISNZDppp)
   Isoniazid [periplasm] <-> Isoniazid [cytosol]

678. Isosorbide 5-Mononitrate 2-Beta-D-Glucuronide diffusion extracellular to periplasm (ISOSORBIDE_5MN_GLCtex)
   Isosorbide 5-Mononitrate 2-Beta-D-Glucuronide [extracellular space] <-> Isosorbide 5-Mononitrate 2-Beta-D-Glucuronide [periplasm]

679. Glucuronate transport in via proton symport Isosorbide 5-Mononitrate 2-Beta-D-Glucuronide, periplasmatic (ISOSORBIDE_5MN_GLCt2pp)
   H+ [periplasm] + Isosorbide 5-Mononitrate 2-Beta-D-Glucuronide [periplasm] -> H+ [cytosol] + Isosorbide 5-Mononitrate 2-Beta-D-Glucuronide [cytosol]

680. beta-glucuronidase reaction product export Isosorbide 5-Mononitrate, periplasmatic (ISOSORBIDE_5MNtepp)
   Isosorbide 5-Mononitrate [cytosol] -> Isosorbide 5-Mononitrate [periplasm]

681. Isosorbide 5-Mononitrate  diffusion extracellular to periplasm (ISOSORBIDE_5MNtex)
   Isosorbide 5-Mononitrate [extracellular space] <-> Isosorbide 5-Mononitrate [periplasm]

682. Ketoprofen Glucuronide diffusion extracellular to periplasm (KPROFEN_GLCtex)
   Ketoprofen Glucuronide [extracellular space] <-> Ketoprofen Glucuronide [periplasm]

683. Glucuronate transport in via proton symport Ketoprofen Glucuronide, periplasmatic (KPROFEN_GLCt2pp)
   H+ [periplasm] + Ketoprofen Glucuronide [periplasm] -> H+ [cytosol] + Ketoprofen Glucuronide [cytosol]

684. beta-glucuronidase reaction product export Ketoprofen (2-(3-Benzoylphenyl)Propionic Acid), periplasmatic (KPROFENtepp)
   Ketoprofen (2-(3-Benzoylphenyl)Propionic Acid) [cytosol] -> Ketoprofen (2-(3-Benzoylphenyl)Propionic Acid) [periplasm]

685. Ketoprofen (2-(3-Benzoylphenyl)Propionic Acid) diffusion extracellular to periplasm (KPROFENtex)
   Ketoprofen (2-(3-Benzoylphenyl)Propionic Acid) [extracellular space] <-> Ketoprofen (2-(3-Benzoylphenyl)Propionic Acid) [periplasm]

686. potassium diffusion extracellular to periplasm (Ktex)
   potassium [extracellular space] <-> potassium [periplasm]

687. potassium transport via uniport reversible (facilitated diffusion), periplasmatic (Kt1rpp)
   potassium [periplasm] <-> potassium [cytosol]

688. potassium proton antiporter irreversible, periplasmatic (Kt3pp)
   H+ [periplasm] + potassium [cytosol] -> H+ [cytosol] + potassium [periplasm]

689. Lactulose diffusion extracellular to periplasm (LACTLtex)
   Lactulose [extracellular space] <-> Lactulose [periplasm]

690. Lactulose transport via proton symport, periplasmatic (LACTLtpp)
   H+ [periplasm] + Lactulose [periplasm] <-> H+ [cytosol] + Lactulose [cytosol]

691. D-lactate diffusion extracellular to periplasm (LAC_Dtex)
   D-lactate [extracellular space] <-> D-lactate [periplasm]

692. D-Lactate Transport via Proton Symport, periplasmatic (D_LACt2pp)
   H+ [periplasm] + D-lactate [periplasm] <-> H+ [cytosol] + D-lactate [cytosol]

693. L-lactate diffusion extracellular to periplasm (LAC_Ltex)
   L-lactate [extracellular space] <-> L-lactate [periplasm]

694. L-Lactate Reversible Transport via Proton Symport, periplasmatic (L_LACt2rpp)
   H+ [periplasm] + L-lactate [periplasm] <-> H+ [cytosol] + L-lactate [cytosol]

695. Lactose diffusion extracellular to periplasm (LCTStex)
   Lactose [extracellular space] <-> Lactose [periplasm]

696. lactose transport via ABC system (import), periplasmatic (LCTSabcpp)
   ATP [cytosol] + H2O [cytosol] + Lactose [periplasm] -> ADP [cytosol] + H+ [cytosol] + Lactose [cytosol] + phosphate [cytosol]

697. Lactose transport via proton symport, periplasmatic (LCTStpp)
   H+ [periplasm] + Lactose [periplasm] <-> H+ [cytosol] + Lactose [cytosol]

698. L-cysteate(1-) diffusion extracellular to periplasm (LCYSTtex)
   L-cysteate(1-) [extracellular space] <-> L-cysteate(1-) [periplasm]

699. L-cysteate transport via ABC system, periplasmatic (LCYSTabcpp)
   L-cysteate(1-) [periplasm] + ATP [cytosol] + H2O [cytosol] -> L-cysteate(1-) [cytosol] + ADP [cytosol] + H+ [cytosol] + phosphate [cytosol]

700. L-leucine diffusion extracellular to periplasm (LEU_Ltex)
   L-leucine [extracellular space] <-> L-leucine [periplasm]

701. L-leucine transport via ABC system, periplasmatic (LEUabcpp)
   ATP [cytosol] + H2O [cytosol] + L-leucine [periplasm] -> ADP [cytosol] + H+ [cytosol] + L-leucine [cytosol] + phosphate [cytosol]

702. L-leucine reversible transport via proton symport, periplasmatic (LEUt2rpp)
   H+ [periplasm] + L-leucine [periplasm] <-> H+ [cytosol] + L-leucine [cytosol]

703. beta-glucuronidase reaction product export Losartan-E3174/ losartan-M6, periplasmatic (LST4EXPtepp)
   Losartan-E3174/ losartan-M6 [cytosol] -> Losartan-E3174/ losartan-M6 [periplasm]

704. Losartan-E3174/ losartan-M6 diffusion extracellular to periplasm (LST4EXPtex)
   Losartan-E3174/ losartan-M6 [extracellular space] <-> Losartan-E3174/ losartan-M6 [periplasm]

705. Losartan-N1-glucuronide diffusion extracellular to periplasm (LSTN1GLUCtex)
   Losartan-N1-glucuronide [extracellular space] <-> Losartan-N1-glucuronide [periplasm]

706. Glucuronate transport in via proton symport Losartan-N1-glucuronide, periplasmatic (LSTN1GLUCt2pp)
   H+ [periplasm] + Losartan-N1-glucuronide [periplasm] -> H+ [cytosol] + Losartan-N1-glucuronide [cytosol]

707. Losartan-M4 (glucuronide derivative) diffusion extracellular to periplasm (LSTNM4tex)
   Losartan-M4 (glucuronide derivative) [extracellular space] <-> Losartan-M4 (glucuronide derivative) [periplasm]

708. Glucuronate transport in via proton symport Losartan-M4 (glucuronide derivative), periplasmatic (LSTNM4t2pp)
   H+ [periplasm] + Losartan-M4 (glucuronide derivative) [periplasm] -> H+ [cytosol] + Losartan-M4 (glucuronide derivative) [cytosol]

709. Losartan-N2-glucuronide / Losartan-M7 diffusion extracellular to periplasm (LSTNM7tex)
   Losartan-N2-glucuronide / Losartan-M7 [extracellular space] <-> Losartan-N2-glucuronide / Losartan-M7 [periplasm]

710. Glucuronate transport in via proton symport Losartan-N2-glucuronide / Losartan-M7, periplasmatic (LSTNM7t2pp)
   H+ [periplasm] + Losartan-N2-glucuronide / Losartan-M7 [periplasm] -> H+ [cytosol] + Losartan-N2-glucuronide / Losartan-M7 [cytosol]

711. beta-glucuronidase reaction product export Losartan, periplasmatic (LSTNtepp)
   Losartan [cytosol] -> Losartan [periplasm]

712. Losartan diffusion extracellular to periplasm (LSTNtex)
   Losartan [extracellular space] <-> Losartan [periplasm]

713. Glycodeoxycholic Acid diffusion extracellular to periplasm (M01989tex)
   Glycodeoxycholic Acid [extracellular space] <-> Glycodeoxycholic Acid [periplasm]

714. Maltohexaose diffusion extracellular to periplasm (MALTHXtex)
   Maltohexaose [extracellular space] <-> Maltohexaose [periplasm]

715. maltohexaose transport via ABC system, periplasmatic (MALTHXabcpp)
   ATP [cytosol] + H2O [cytosol] + Maltohexaose [periplasm] -> ADP [cytosol] + H+ [cytosol] + Maltohexaose [cytosol] + phosphate [cytosol]

716. maltotriose diffusion extracellular to periplasm (MALTTRtex)
   maltotriose [extracellular space] <-> maltotriose [periplasm]

717. Maltotriose transport via ABC system, periplasmatic (MALTTRabcpp), EC 3.6.3
   ATP [cytosol] + H2O [cytosol] + maltotriose [periplasm] -> ADP [cytosol] + H+ [cytosol] + maltotriose [cytosol] + phosphate [cytosol]

718. Maltose diffusion extracellular to periplasm (MALTtex)
   Maltose [extracellular space] <-> Maltose [periplasm]

719. maltose transport via ABC system, periplasmatic (MALTabcpp), EC 3.6.3.19
   ATP [cytosol] + H2O [cytosol] + Maltose [periplasm] -> ADP [cytosol] + H+ [cytosol] + Maltose [cytosol] + phosphate [cytosol]

720. maltose transport via PEP:Pyr PTS, periplasmatic (MALTptspp)
   Maltose [periplasm] + Phosphoenolpyruvate [cytosol] -> Maltose 6-phosphate [cytosol] + Pyruvate [cytosol]

721. (S)-malate(2-) diffusion extracellular to periplasm (MAL_Ltex)
   L-malate [extracellular space] <-> L-malate [periplasm]

722. Malate transport via proton symport (2 H), periplasmatic (MALt2_2pp)
   2 H+ [periplasm] + L-malate [periplasm] -> 2 H+ [cytosol] + L-malate [cytosol]

723. L-malate reversible transport via proton symport, periplasmatic (MALt2rpp)
   H+ [periplasm] + L-malate [periplasm] <-> H+ [cytosol] + L-malate [cytosol]

724. D-Mannose 6-phosphate diffusion extracellular to periplasm (MAN6Ptex)
   D-Mannose 6-phosphate [extracellular space] <-> D-Mannose 6-phosphate [periplasm]

725. Mannose-6-phosphate transport via phosphate antiport, periplasmatic (MAN6Pt6_2pp)
   D-Mannose 6-phosphate [periplasm] + 2 phosphate [cytosol] -> D-Mannose 6-phosphate [cytosol] + 2 phosphate [periplasm]

726. mannotriose (beta-1,4) diffusion extracellular to periplasm (MANTRtex)
   mannotriose (beta-1,4) [extracellular space] <-> mannotriose (beta-1,4) [periplasm]

727. mannotriose transport via ABC transporter, periplasmatic (MANTRabcpp)
   ATP [cytosol] + H2O [cytosol] + mannotriose (beta-1,4) [periplasm] -> ADP [cytosol] + H+ [cytosol] + mannotriose (beta-1,4) [cytosol] + phosphate [cytosol]

728. D-Mannose diffusion extracellular to periplasm (MANtex)
   D-Mannose [extracellular space] <-> D-Mannose [periplasm]

729. mannose transport via ABC transporter, periplasmatic (MANabcpp)
   ATP [cytosol] + H2O [cytosol] + D-Mannose [periplasm] -> ADP [cytosol] + H+ [cytosol] + D-Mannose [cytosol] + phosphate [cytosol]

730. D-mannose transport via PEP:Pyr PTS, periplasmatic (MANptspp)
   D-Mannose [periplasm] + Phosphoenolpyruvate [cytosol] -> D-Mannose 6-phosphate [cytosol] + Pyruvate [cytosol]

731. Midazolam-Glucuronide diffusion extracellular to periplasm (MDZGLCtex)
   Midazolam-Glucuronide [extracellular space] <-> Midazolam-Glucuronide [periplasm]

732. Glucuronate transport in via proton symport Midazolam-glucuronide, periplasmatic (MDZGLCt2pp)
   H+ [periplasm] + Midazolam-Glucuronide [periplasm] -> H+ [cytosol] + Midazolam-Glucuronide [cytosol]

733. Midazolam Glucuronide diffusion extracellular to periplasm (MDZ_GLCtex)
   Midazolam Glucuronide [extracellular space] <-> Midazolam Glucuronide [periplasm]

734. Glucuronate transport in via proton symport Midazolam Glucuronide, periplasmatic (MDZ_GLCt2pp)
   H+ [periplasm] + Midazolam Glucuronide [periplasm] -> H+ [cytosol] + Midazolam Glucuronide [cytosol]

735. beta-glucuronidase reaction product export Midazolam, periplasmatic (MDZtepp)
   Midazolam [cytosol] -> Midazolam [periplasm]

736. Midazolam diffusion extracellular to periplasm (MDZtex)
   Midazolam [extracellular space] <-> Midazolam [periplasm]

737. methanol diffusion extracellular to periplasm (MEOHtex)
   methanol [extracellular space] <-> methanol [periplasm]

738. Methanol Diffusion, periplasmatic (MEOHt2pp)
   methanol [periplasm] <-> methanol [cytosol]

739. L-methionyl-L-alanine diffusion extracellular to periplasm (METALAtex)
   L-methionyl-L-alanine [extracellular space] <-> L-methionyl-L-alanine [periplasm]

740. L-methionyl-L-alanine transport via ABC system, periplasmatic (METALAabcpp)
   ATP [cytosol] + H2O [cytosol] + L-methionyl-L-alanine [periplasm] -> ADP [cytosol] + H+ [cytosol] + L-methionyl-L-alanine [cytosol] + phosphate [cytosol]

741. L-methionine-R-sulfoxide diffusion extracellular to periplasm (METSOX_R_Ltex)
   L-methionine-R-sulfoxide [extracellular space] <-> L-methionine-R-sulfoxide [periplasm]

742. L-methionine R-oxide transport via ABC system, periplasmatic (METSOX2abcpp)
   ATP [cytosol] + H2O [cytosol] + L-methionine-R-sulfoxide [periplasm] -> ADP [cytosol] + H+ [cytosol] + L-methionine-R-sulfoxide [cytosol] + phosphate [cytosol]

743. L-Methionine Sulfoxide diffusion extracellular to periplasm (METSOX_S_Ltex)
   L-Methionine Sulfoxide [extracellular space] <-> L-Methionine Sulfoxide [periplasm]

744. L-methionine S-oxide transport via ABC system, periplasmatic (METSOX1abcpp)
   ATP [cytosol] + H2O [cytosol] + L-Methionine Sulfoxide [periplasm] -> ADP [cytosol] + H+ [cytosol] + L-Methionine Sulfoxide [cytosol] + phosphate [cytosol]

745. D-Methionine diffusion extracellular to periplasm (MET_Dtex)
   D-Methionine [extracellular space] <-> D-Methionine [periplasm]

746. D-methionine transport via ABC system, periplasmatic (METDabcpp)
   ATP [cytosol] + H2O [cytosol] + D-Methionine [periplasm] -> ADP [cytosol] + H+ [cytosol] + D-Methionine [cytosol] + phosphate [cytosol]

747. L-methionine diffusion extracellular to periplasm (MET_Ltex)
   L-methionine [extracellular space] <-> L-methionine [periplasm]

748. L-methionine transport via ABC system, periplasmatic (METabcpp)
   ATP [cytosol] + H2O [cytosol] + L-methionine [periplasm] -> ADP [cytosol] + H+ [cytosol] + L-methionine [cytosol] + phosphate [cytosol]

749. magnesium diffusion extracellular to periplasm (MG2tex)
   magnesium [extracellular space] <-> magnesium [periplasm]

750. magnesium transport via ABC system, periplasmatic (MG2abcpp)
   ATP [cytosol] + H2O [cytosol] + magnesium [periplasm] -> ADP [cytosol] + H+ [cytosol] + magnesium [cytosol] + phosphate [cytosol]

751. magnesium transport in/out via permease (no H+), periplasmatic (MGt5pp)
   magnesium [cytosol] <-> magnesium [periplasm]

752. Misonidazole Glucuronide diffusion extracellular to periplasm (MISO_GLCtex)
   Misonidazole Glucuronide [extracellular space] <-> Misonidazole Glucuronide [periplasm]

753. Glucuronate transport in via proton symport Misonidazole Glucuronide, periplasmatic (MISO_GLCt2pp)
   H+ [periplasm] + Misonidazole Glucuronide [periplasm] -> H+ [cytosol] + Misonidazole Glucuronide [cytosol]

754. beta-glucuronidase reaction product export Misonidazole, periplasmatic (MISOtepp)
   Misonidazole [cytosol] -> Misonidazole [periplasm]

755. Misonidazole diffusion extracellular to periplasm (MISOtex)
   Misonidazole [extracellular space] <-> Misonidazole [periplasm]

756. Menaquinone Secretion/ Uptake (Menaquinone 8), periplasmatic (MK8tpp)
   Menaquinone 8 [cytosol] <-> Menaquinone 8 [periplasm]

757. Menaquinone 8 diffusion extracellular to periplasm (MQN8tex)
   Menaquinone 8 [extracellular space] <-> Menaquinone 8 [periplasm]

758. Mn2+ diffusion extracellular to periplasm (MN2tex)
   Mn2+ [extracellular space] <-> Mn2+ [periplasm]

759. manganese transport via ABC system, periplasmatic (MNabcpp)
   ATP [cytosol] + H2O [cytosol] + Mn2+ [periplasm] -> ADP [cytosol] + H+ [cytosol] + Mn2+ [cytosol] + phosphate [cytosol]

760. manganese transport in via proton symport, periplasmatic (MNt2pp)
   H+ [periplasm] + Mn2+ [periplasm] -> H+ [cytosol] + Mn2+ [cytosol]

761. D-Mannitol diffusion extracellular to periplasm (MNLtex)
   D-Mannitol [extracellular space] <-> D-Mannitol [periplasm]

762. mannitol transport via PEP:Pyr PTS, periplasmatic (MNLptspp)
   D-Mannitol [periplasm] + Phosphoenolpyruvate [cytosol] -> D-Mannitol 1-phosphate [cytosol] + Pyruvate [cytosol]